filtered-Reactions.tbl (DriesClose/Validation-PaRMMoSaHN): L-phenylalanine biosynthesis III (cytosolic, plants)
Organism: an organism or community that the file does not name
3 reactions and 3 genes.

1. L-Phenylalanine:2-oxoglutarate aminotransferase (rxn00493_c0), EC 2.6.1.1, 2.6.1.57, 2.6.1.27
   2-Oxoglutarate + L-Phenylalanine <=> L-Glutamate + Phenylpyruvate  (cytosol)
   Genes: NOEMGP_12130 or NOEMGP_17970 or NOEMGP_22015

2. L-Tyrosine:2-oxoglutarate aminotransferase (rxn00527_c0), EC 2.6.1.1
   2-Oxoglutarate + L-Tyrosine <=> L-Glutamate + p-hydroxyphenylpyruvate  (cytosol)
   Genes: NOEMGP_12130 or NOEMGP_17970 or NOEMGP_22015

3. L-arogenate:2-oxoglutarate aminotransferase (rxn01270_c0), EC 2.6.1.78
   Oxaloacetate + Pretyrosine <=> L-Aspartate + Prephenate  (cytosol)
   Genes: NOEMGP_12130 or NOEMGP_17970 or NOEMGP_22015